Pathway: Terpenoid backbone biosynthesis - Acinetobacter baumannii AB031
KEGG pathway abaa00900
Organism: Acinetobacter baumannii AB031 (Prokaryotes > Bacteria > other Gammaproteobacteria > Acinetobacter)
Derived from the reference map by orthology, which does not show that the pathway is active here.
Class: Metabolism > Metabolism of terpenoids and polyketides

Terpenoids, also known as isoprenoids, are a large class of natural products consisting of isoprene (C5) units. There are two biosynthetic pathways, the mevalonate pathway and the non-mevalonate pathway or the MEP/DOXP pathway, for the terpenoid building blocks: isopentenyl diphosphate (IPP) and dimethylallyl diphosphate (DMAPP). The action of prenyltransferases then generates higher-order building blocks: geranyl diphosphate (GPP), farsenyl diphosphate (FPP), and geranylgeranyl diphosphate (GGPP), which are the precursors of monoterpenoids (C10), sesquiterpenoids (C15), and diterpenoids (C20), respectively. Condensation of these building blocks gives rise to the precursors of sterols (C30) and carotenoids (C40). The MEP/DOXP pathway is absent in higher animals and fungi, but in green plants the MEP/DOXP and mevalonate pathways co-exist in separate cellular compartments. The MEP/DOXP pathway, operating in the plastids, is responsible for the formation of essential oil monoterpenes and linalyl acetate, some sesquiterpenes, diterpenes, and carotenoids and phytol. The mevalonate pathway, operating in the cytosol, gives rise to triterpenes, sterols, and most sesquiterpenes.

C5 isoprenoid biosynthesis, non-mevalonate pathway (module M00096, partly present)
1. D-Glyceraldehyde 3-phosphate + Pyruvate <=> 1-Deoxy-D-xylulose 5-phosphate. Pyruvate + D-Glyceraldehyde 3-phosphate <=> 1-Deoxy-D-xylulose 5-phosphate + CO2 (R05636, EC 2.2.1.7). Catalysed by 1-deoxy-D-xylulose-5-phosphate synthase: IX88_00300.
2. 1-Deoxy-D-xylulose 5-phosphate => 2-C-Methyl-D-erythritol 4-phosphate. 2-C-Methyl-D-erythritol 4-phosphate + NADP+ <=> 1-Deoxy-D-xylulose 5-phosphate + NADPH + H+ (R05688, EC 1.1.1.267). Catalysed by 1-deoxy-D-xylulose-5-phosphate reductoisomerase: IX88_12075.
3. 2-C-Methyl-D-erythritol 4-phosphate => 4-(Cytidine 5'-diphospho)-2-C-methyl-D-erythritol. 2-C-Methyl-D-erythritol 4-phosphate + CTP <=> 4-(Cytidine 5'-diphospho)-2-C-methyl-D-erythritol + Diphosphate (R05633, EC 2.7.7.60). Catalysed by 2-C-methyl-D-erythritol 4-phosphate cytidylyltransferase: IX88_11640.
4. 4-(Cytidine 5'-diphospho)-2-C-methyl-D-erythritol => 2-Phospho-4-(cytidine 5'-diphospho)-2-C-methyl-D-erythritol. 4-(Cytidine 5'-diphospho)-2-C-methyl-D-erythritol + ATP <=> 2-Phospho-4-(cytidine 5'-diphospho)-2-C-methyl-D-erythritol + ADP (R05634, EC 2.7.1.148). Catalysed by 4-diphosphocytidyl-2-C-methyl-D-erythritol kinase: IX88_06160.
5. 2-Phospho-4-(cytidine 5'-diphospho)-2-C-methyl-D-erythritol => 2-C-Methyl-D-erythritol 2,4-cyclodiphosphate. 2-Phospho-4-(cytidine 5'-diphospho)-2-C-methyl-D-erythritol <=> 2-C-Methyl-D-erythritol 2,4-cyclodiphosphate + CMP (R05637, EC 4.6.1.12). Catalysed by 2-C-methyl-D-erythritol 2,4-cyclodiphosphate synthase: ispF (IX88_12130).
6. 2-C-Methyl-D-erythritol 2,4-cyclodiphosphate => 1-Hydroxy-2-methyl-2-butenyl 4-diphosphate. 2-C-Methyl-D-erythritol 2,4-cyclodiphosphate + 2 Reduced ferredoxin <=> 1-Hydroxy-2-methyl-2-butenyl 4-diphosphate + H2O + 2 Oxidized ferredoxin (R08689, EC 1.17.7.1). Catalysed by (E)-4-hydroxy-3-methylbut-2-enyl-diphosphate synthase: IX88_04810. Alternatively: 1-Hydroxy-2-methyl-2-butenyl 4-diphosphate + H2O + Oxidized flavodoxin <=> 2-C-Methyl-D-erythritol 2,4-cyclodiphosphate + Reduced flavodoxin (R10859, EC 1.17.7.3). Catalysed by (E)-4-hydroxy-3-methylbut-2-enyl-diphosphate synthase: IX88_04810.
7. 1-Hydroxy-2-methyl-2-butenyl 4-diphosphate => Isopentenyl diphosphate. 1-Hydroxy-2-methyl-2-butenyl 4-diphosphate + 2 Reduced ferredoxin + 2 H+ <=> Isopentenyl diphosphate + 2 Oxidized ferredoxin + H2O (R05884, EC 1.17.7.4). Catalysed by 4-hydroxy-3-methylbut-2-en-1-yl diphosphate reductase: ispH (IX88_00620).
8. Isopentenyl diphosphate <=> Dimethylallyl diphosphate. Reaction R01123. No gene is listed for this step.

C10-C20 isoprenoid biosynthesis, bacteria (module M00364, partly present)
1. Dimethylallyl diphosphate + Isopentenyl diphosphate => Geranyl diphosphate. Dimethylallyl diphosphate + Isopentenyl diphosphate <=> Diphosphate + Geranyl diphosphate (R01658, EC 2.5.1.1). Catalysed by farnesyl diphosphate synthase: IX88_16975.
2. Geranyl diphosphate + Isopentenyl diphosphate => trans,trans-Farnesyl diphosphate. Geranyl diphosphate + Isopentenyl diphosphate <=> Diphosphate + trans,trans-Farnesyl diphosphate (R02003, EC 2.5.1.10). Catalysed by farnesyl diphosphate synthase: IX88_16975.
3. trans,trans-Farnesyl diphosphate + Isopentenyl diphosphate => Geranylgeranyl diphosphate. Reaction R02061. No gene is listed for this step.

Further reactions
  Acetyl-CoA <=> Acetoacetyl-CoA. 2 Acetyl-CoA <=> CoA + Acetoacetyl-CoA (R00238, EC 2.3.1.9). Catalysed by acetyl-CoA C-acetyltransferase: IX88_10600, IX88_12810, IX88_17400, IX88_17445.
  1-Hydroxy-2-methyl-2-butenyl 4-diphosphate => Dimethylallyl diphosphate. Dimethylallyl diphosphate + 2 Oxidized ferredoxin + H2O <=> 1-Hydroxy-2-methyl-2-butenyl 4-diphosphate + 2 Reduced ferredoxin + 2 H+ (R08210, EC 1.17.7.4). Catalysed by 4-hydroxy-3-methylbut-2-en-1-yl diphosphate reductase: ispH.
  trans,trans-Farnesyl diphosphate => di-trans,poly-cis-Undecaprenyl diphosphate. trans,trans-Farnesyl diphosphate + 8 Isopentenyl diphosphate <=> di-trans,poly-cis-Undecaprenyl diphosphate + 8 Diphosphate (R06447, EC 2.5.1.31). Catalysed by undecaprenyl diphosphate synthase: IX88_12085.
  trans,trans-Farnesyl diphosphate => all-trans-Octaprenyl diphosphate. trans,trans-Farnesyl diphosphate + 5 Isopentenyl diphosphate <=> all-trans-Octaprenyl diphosphate + 5 Diphosphate (R09248, EC 2.5.1.90). Catalysed by octaprenyl-diphosphate synthase: IX88_16830.
